AGORA2 Escherichia coli 93 0624: Flavonoid, isoflavonoid, and polyphenol metabolism
Organism: Escherichia coli 93 0624
23 reactions and 21 genes.

reaction | equation | compartment | EC | gene rule | PMID
AMZMT: S-Adenosyl-L-methionine:zymosterol C-methyltransferase | S-Adenosyl-L-methionine + zymosterol ⇌ S-Adenosyl-L-homocysteine + Fecosterol + H+ | cytosol | - | EC930624_RS04320 or WP_000816232.1 | -
CARTNLMT: S-Adenosyl-L-methionine: Cycloartenol Methyltransferase | S-Adenosyl-L-methionine + Cycloartenol ⇌ 24-Methylenecycloartanol + S-Adenosyl-L-homocysteine + H+ | cytosol | - | WP_000816232.1 or EC930624_RS04320 | -
CCLYSMT: S-Adenosyl-L-methionine:cytochrome-c-L-lysine N6-methyltransferase | Protein N6,N6-dimethyl-L-lysine + S-Adenosyl-L-methionine ⇌ Protein N6,N6,N6-trimethyl-L-lysine + S-Adenosyl-L-homocysteine | cytosol | - | EC930624_RS15720 | -
CLYSMT: S-Adenosyl-L-methionine:calmodulin-L-lysine N6-methyltransferase | S-Adenosyl-L-methionine + Calmodulin L-lysine ⇌ S-Adenosyl-L-homocysteine + Calmodulin N6-methyl-L-lysine + H+ | cytosol | - | EC930624_RS15720 | -
MDHHTMT: S-adenosyl-L-methionine:16-methoxy-2,3-dihydro-3-hydroxytabersonine N-methyltransferase | 16-Methoxy-2,3-dihydro-3-hydroxytabersonine + S-Adenosyl-L-methionine ⇌ S-Adenosyl-L-homocysteine + Deacetoxyvindoline + H+ | cytosol | - | WP_000805455.1 or EC930624_RS17530 | -
SMTHFMT: S-Adenosyl-L-methionine:5,7,4-trihydroxyflavone 4-O-methyltransferase | S-Adenosyl-L-methionine + Apigenin ⇌ Acacetin + S-Adenosyl-L-homocysteine + H+ | cytosol | - | WP_000098911.1 or EC930624_RS09820 | -
HCCOAHCLT: hydroxycinnamoyl-CoA:anthocyanidin 3,5-diglucoside 5-O-glucoside-6-O-hydroxycinnamoyltransferase | Caffeoyl-CoA + Pelargonidin 3,5-di-beta-D-glucoside ⇌ CoA + H+ + Pelargonidin 3-glucoside 5-caffeoylglucoside | cytosol | - | EC930624_RS07145 | -
HCCOAHCMLT: hydroxycinnamoyl-CoA:anthocyanidin 3,5-diglucoside 5-O-glucoside-6-O-hydroxycinnamoyltransferase | Caffeoyl-CoA + Delphinidin 3,5-diglucoside ⇌ CoA + Delphinidin 3-glucoside 5-caffoyl-glucoside + H+ | cytosol | - | EC930624_RS07145 | -
HCCOAHCT: hydroxycinnamoyl-CoA:anthocyanidin 3,5-diglucoside 5-O-glucoside-6-O-hydroxycinnamoyltransferase | 4-coumaroyl-CoA(4-) + Pelargonidin 3,5-di-beta-D-glucoside ⇌ Pelargonidin 3-O-beta-D-glucoside 5-O-(6-coumaroyl-beta-D-glucoside) + CoA | cytosol | - | EC930624_RS07145 | -
HCLCOAHCT: hydroxycinnamoyl-CoA:anthocyanidin 3,5-diglucoside 5-O-glucoside-6-O-hydroxycinnamoyltransferase | 4-coumaroyl-CoA(4-) + Delphinidin 3,5-diglucoside ⇌ Delphinidin 3-O-beta-D-glucoside 5-O-(6-coumaroyl-beta-D-glucoside) + CoA | cytosol | - | EC930624_RS07145 | -
HCMLCOAHCLT: hydroxycinnamoyl-CoA:anthocyanidin 3,5-diglucoside 5-O-glucoside-6-O-hydroxycinnamoyltransferase | Caffeoyl-CoA + Cyanin ⇌ Cyanidin 3-glucoside 5-caffeoylglucoside + CoA + H+ | cytosol | - | EC930624_RS07145 | -
HCMLCOAHCT: hydroxycinnamoyl-CoA:anthocyanidin 3,5-diglucoside 5-O-glucoside-6-O-hydroxycinnamoyltransferase | 4-coumaroyl-CoA(4-) + Cyanin ⇌ Cyanidin 3-O-beta-D-glucoside 5-O-(6-coumaroyl-beta-D-glucoside) + CoA | cytosol | - | EC930624_RS07145 | -
KVTNHHL: Kievitone-hydrate hydro-lyase | Kievitone hydrate ⇌ H2O + Kievitone | cytosol | - | EC930624_RS18200 | -
MBFRLAAH: 4-Methylumbelliferyl-acetate acylhydrolase | 4-Methylumbelliferyl acetate + H2O ⇌ Acetate + H+ + Hymecromone | cytosol | - | EC930624_RS24020 or WP_000801832.1 | -
MCOAMT: Malonyl-CoA:anthranilate N-malonyltransferase | anthranilate + Malonyl-CoA ⇌ CoA + N-Malonylanthranilate | cytosol | - | EC930624_RS17675 or WP_001186650.1 | -
MNDLTOR: (R)-mandelate:NAD+ 2-oxidoreductase | NAD+ + (R)-Mandelate ⇌ Benzoylformate + H+ + NADH | cytosol | - | WP_001289165.1 or EC930624_RS12215 or WP_000799956.1 | -
QRCTNOR: quercetin:oxygen 2,3-oxidoreductase (decyclizing) | O2 + Quercetin ⇌ 2-Protocatechoylphloroglucinolcarboxylate + carbon monoxide | cytosol | - | WP_000639811.1 | -
RCTRNLOR: (R)-(+)-Citronellal:NAD+ Oxidoreductase | H2O + NAD+ + (R)-(+)-Citronellal ⇌ Citronellate + 2 H+ + NADH | cytosol | - | WP_000799956.1 or EC930624_RS12215 or WP_001289165.1 | -
SCTRNLOR: (S)-(-)-Citronellal:NAD+ Oxidoreductase | H2O + NAD+ + (S)-3,7-Dimethyloct-6-enal ⇌ Citronellate + 2 H+ + NADH | cytosol | - | EC930624_RS12215 or WP_001289165.1 or WP_000799956.1 | -
TMCOR: thiomorpholine-3-carboxylate:NADP+ 5,6-oxidoreductase | NADP+ + Thiomorpholine 3-carboxylate ⇌ 3,4-Dehydrothiomorpholine-3-carboxylate + H+ + NADPH | cytosol | - | WP_001028095.1 or EC930624_RS20220 | -
TMRPNCOR: thiomorpholine-3-carboxylate:NAD+ 5,6-oxidoreductase | NAD+ + Thiomorpholine 3-carboxylate ⇌ 3,4-Dehydrothiomorpholine-3-carboxylate + H+ + NADH | cytosol | - | EC930624_RS20220 or WP_001028095.1 | -
VXNTHNNI: violaxanthin-neoxanthin isomerase (epoxide-opening) | Violaxanthin ⇌ Neoxanthin | cytosol | - | EC930624_RS23260 or EC930624_RS16870 | -
VXTHNNXI: violaxanthin-neoxanthin isomerase (epoxide-opening) | 9-cis-Neoxanthin ⇌ 9-cis-Violaxanthin | cytosol | - | EC930624_RS16870 or EC930624_RS23260 | -

Genes: EC930624_RS04320, WP_000816232.1, EC930624_RS15720, EC930624_RS07145, EC930624_RS18200, EC930624_RS24020, WP_000801832.1, EC930624_RS17675, WP_001186650.1, WP_000805455.1, EC930624_RS17530, WP_001289165.1, EC930624_RS12215, WP_000799956.1, WP_000639811.1, WP_000098911.1, EC930624_RS09820, WP_001028095.1, EC930624_RS20220, EC930624_RS23260, EC930624_RS16870